Cardiolipin Biosynthesis CL(14:0/14:0/18:2(9Z,11Z)/i-24:0) (SMP0273356)

Organism: Mus musculus
Category: Metabolite Pathway / Metabolic

Description
Cardiolipin (CL) is an important component of the inner mitochondrial membrane where it constitutes about 20% of the total lipid composition. It is essential for the optimal function of numerous enzymes that are involved in mitochondrial energy metabolism (Wikipedia). Cardiolipin biosynthesis occurs mainly in the mitochondria, but there also exists an alternative synthesis route for CDP-diacylglycerol that takes place in the endoplasmic reticulum. This second route may supplement this pathway. All membrane-localized enzymes are coloured dark green in the image. First, dihydroxyacetone phosphate (or glycerone phosphate) from glycolysis is used by the cytosolic enzyme glycerol-3-phosphate dehydrogenase [NAD(+)] to synthesize sn-glycerol 3-phosphate. Second, the mitochondrial outer membrane enzyme glycerol-3-phosphate acyltransferase esterifies an acyl-group to the sn-1 position of sn-glycerol 3-phosphate to form 1-acyl-sn-glycerol 3-phosphate (lysophosphatidic acid or LPA). Third, the enzyme 1-acyl-sn-glycerol-3-phosphate acyltransferase converts LPA into phosphatidic acid (PA or 1,2-diacyl-sn-glycerol 3-phosphate) by esterifying an acyl-group to the sn-2 position of the glycerol backbone. PA is then transferred to the inner mitochondrial membrane to continue cardiolipin synthesis. Fourth, magnesium-dependent phosphatidate cytidylyltransferase catalyzes the conversion of PA into CDP-diacylglycerol. Fifth, CDP-diacylglycerol--glycerol-3-phosphate 3-phosphatidyltransferase synthesizes phosphatidylglycerophosphate (PGP). Sixth, phosphatidylglycerophosphatase and protein-tyrosine phosphatase dephosphorylates PGP to form phosphatidylglycerol (PG). Last, cardiolipin synthase catalyzes the synthesis of cardiolipin by transferring a phosphatidyl group from a second CDP-diacylglycerol to PG. It requires a divalent metal cation cofactor.

Reactions among these elements
1. Dihydroxyacetone phosphate + NADH => Glycerol 3-phosphate + NAD; catalyst: Glycerol-3-phosphate dehydrogenase [NAD(+)], cytoplasmic (Gpd1)
2. CDP-DG(14:0/14:0) + Glycerol 3-phosphate => PGP(14:0/14:0) + Cytidine monophosphate; catalyst: CDP-diacylglycerol--glycerol-3-phosphate 3-phosphatidyltransferase, mitochondrial
3. Tetradecanoyl-CoA  + Glycerol 3-phosphate => Coenzyme A + LysoPA(14:0/0:0); catalyst: Glycerol-3-phosphate acyltransferase (Gpam), glycerol-3-phosphate acyltransferase
4. LysoPA(14:0/0:0) + Tetradecanoyl-CoA  => Coenzyme A + PA(14:0/14:0); catalyst: 1-Acyl-sn-glycerol-3-phosphate acyltransferase epsilon

Proteins
Glycerol-3-phosphate dehydrogenase [NAD(+)], cytoplasmic (Gpd1, P13707); Glycerol-3-phosphate dehydrogenase [NAD(+)], cytoplasmic (Gpd1, Q5DTS5); 1-Acyl-sn-glycerol-3-phosphate acyltransferase epsilon (Agpat5, Q9D1E8); 1-acyl-sn-glycerol-3-phosphate acyltransferase epsilon (Agpat5, Q8CGN6); Phosphatidate cytidylyltransferase 2 (Cds2, Q99L43); Phosphatidate cytidylyltransferase 2 (Cds2, Q6NSU1); CDP-diacylglycerol--glycerol-3-phosphate 3-phosphatidyltransferase, mitochondrial (Pgs1, Q8BHF7); CDP-diacylglycerol--glycerol-3-phosphate 3-phosphatidyltransferase, mitochondrial (Pgs1, Q8R4R7); Phosphatidylglycerophosphatase and protein-tyrosine phosphatase 1 (Ptpmt1, Q66GT5); Phosphatidylglycerophosphatase and protein-tyrosine phosphatase 1 (Ptpmt1, Q9D622); Glycerol-3-phosphate acyltransferase; Cardiolipin synthase

Genes in the diagram
Gpam, Crls1

Metabolites
CDP-DG(14:0/14:0); CDP-DG(18:2(9Z,11Z)/i-24:0); Coenzyme A; Cytidine monophosphate; Cytidine triphosphate; Dihydroxyacetone phosphate; Glycerol 3-phosphate; Hydrogen Ion; LysoPA(14:0/0:0); NAD; NADH; PA(14:0/14:0); PG(16:0/16:0); PGP(14:0/14:0); Phosphate; Pyrophosphate; Tetradecanoyl-CoA ; Water

References
PMID 3027100, PMID 3755721, PMID 3015943, PMID 1721057, PMID 16682971, PMID 16141072